EMBL GEMs Kocuria indica NIO 1021: Nucleotide Salvage Pathway
Organism: Kocuria indica NIO 1021
84 reactions and 43 genes.
The model file names no subsystems; reactions are grouped by the subsystem or pathway that their identifiers have in BiGG, VMH, KEGG or MetaCyc, so a group may be only a fragment of its pathway.

- AMP + ATP <-> 2 ADP in the cytosol. Adenylate kinase (EC 2.7.4.3), encoded by WP_064847280.1.
- AMP + GTP <-> ADP + GDP in the cytosol. Adentylate kinase (GTP) (EC 2.7.4.4), encoded by WP_064847280.1.
- 2 ATP + H+ -> P1,P4-Bis(5'-adenosyl) tetraphosphate + Diphosphate in the cytosol. Ap4A synthetase (EC 2.7.7), encoded by WP_085108115.1.
- P1,P4-Bis(5'-adenosyl) tetraphosphate + H2O -> 2 ADP + 2 H+ in the cytosol. Ap4A hydrolase (EC 3.6.1.41), encoded by WP_085105996.1.
- ATP + H+ + H2O -> ITP + Ammonium in the cytosol. ATP amine hydrolysis (spontaneous) (EC 3.5.4.18), spontaneous (no gene).
- AMP + ITP <-> ADP + IDP in the cytosol. Adentylate kinase (ITP), encoded by WP_064847280.1.
- H2O + ITP -> H+ + IDP + Phosphate in the cytosol. Nucleoside-triphosphatase (ITP) (EC 3.6.1.5), encoded by WP_085106370.1.
- H2O + ITP -> H+ + IMP + Diphosphate in the cytosol. Nucleoside triphosphate pyrophosphorylase (itp) (EC 3.6.1.8), encoded by WP_035963726.1 or WP_085106330.1.
- H2O + IMP -> Inosine + Phosphate in the cytosol. 5'-nucleotidase (IMP) (EC 3.1.3.5), encoded by WP_064847149.1.
- Inosine + Phosphate <-> Hypoxanthine + Alpha-D-Ribose 1-phosphate in the cytosol. Purine-nucleoside phosphorylase (Inosine) (EC 2.4.2.15), encoded by WP_085106998.1.
- Hypoxanthine + 5-Phospho-alpha-D-ribose 1-diphosphate -> IMP + Diphosphate in the cytosol. Hypoxanthine phosphoribosyltransferase (Hypoxanthine) (EC 2.4.2.8), encoded by WP_064846448.1 or WP_085108084.1.
- Deoxyinosine + Phosphate <-> 2-Deoxy-D-ribose 1-phosphate + Hypoxanthine in the cytosol. Purine-nucleoside phosphorylase (Deoxyinosine) (EC 2.4.2.4), encoded by WP_085106998.1.
- Deoxyadenosine + Phosphate <-> 2-Deoxy-D-ribose 1-phosphate + Adenine in the cytosol. Purine-nucleoside phosphorylase (Deoxyadenosine) (EC 2.4.2.1), encoded by WP_085106998.1.
- Deoxyguanosine + Phosphate <-> 2-Deoxy-D-ribose 1-phosphate + Guanine in the cytosol. Purine-nucleoside phosphorylase (Deoxyguanosine) (EC 2.4.2.4), encoded by WP_085106998.1.
- Phosphate + Thymidine <-> 2-Deoxy-D-ribose 1-phosphate + Thymine in the cytosol. Thymidine phosphorylase (EC 2.4.2.4), encoded by WP_085108353.1.
- Guanine + H+ + H2O -> Ammonium + Xanthine in the cytosol. Guanine deaminase (EC 3.5.4.3), encoded by WP_085108586.1.
- Phosphate + Xanthosine <-> Alpha-D-Ribose 1-phosphate + Xanthine in the cytosol. Purine-nucleoside phosphorylase (Xanthosine) (EC 2.4.2.1), encoded by WP_085106998.1.
- Adenosine + Phosphate <-> Adenine + Alpha-D-Ribose 1-phosphate in the cytosol. Purine-nucleoside phosphorylase (Adenosine) (EC 2.4.2.1), encoded by WP_085106998.1.
- Adenine + 5-Phospho-alpha-D-ribose 1-diphosphate -> AMP + Diphosphate in the cytosol. Adenine phosphoribosyltransferase (EC 2.4.2.8), encoded by WP_064845919.1.
- Guanosine + Phosphate <-> Guanine + Alpha-D-Ribose 1-phosphate in the cytosol. Purine-nucleoside phosphorylase (Guanosine) (EC 2.4.2.15), encoded by WP_085106998.1.
- Guanine + 5-Phospho-alpha-D-ribose 1-diphosphate -> GMP + Diphosphate in the cytosol. Guanine phosphoribosyltransferase (EC 2.4.2.8), encoded by WP_064845919.1 or WP_064846448.1.
- ATP + GMP <-> ADP + GDP in the cytosol. Guanylate kinase (GMP:ATP) (EC 2.7.4.8), encoded by WP_085106016.1.
- GMP + H2O -> Guanosine + Phosphate in the cytosol. 5'-nucleotidase (GMP) (EC 3.1.3.5), encoded by WP_064847149.1.
- H2O + NAD+ + Xanthine -> H+ + NADH + Urate in the cytosol. Xanthine dehydrogenase (EC 1.17.1.4), encoded by WP_085106097.1.
- 5-Phospho-alpha-D-ribose 1-diphosphate + Xanthine -> Diphosphate + Xanthosine 5'-phosphate in the cytosol. Xanthine phosphoribosyltransferase (EC 2.4.2.8), encoded by WP_064846448.1.
- H2O + Xanthosine 5'-phosphate -> Phosphate + Xanthosine in the cytosol. 5'-nucleotidase (XMP) (EC 3.1.3.5), encoded by WP_064847149.1.
- Cytosine + H+ + H2O -> Ammonium + Uracil in the cytosol. Cytosine deaminase (EC 3.5.4.1), encoded by WP_064845140.1.
- 5-Phospho-alpha-D-ribose 1-diphosphate + Uracil -> Diphosphate + UMP in the cytosol. Uracil phosphoribosyltransferase (EC 2.4.2.9), encoded by WP_064845136.1 or WP_085106013.1.
- H2O + UMP -> Phosphate + Uridine in the cytosol. 5'-nucleotidase (UMP) (EC 3.1.3.5), encoded by WP_064847149.1.
- ATP + Uridine -> ADP + H+ + UMP in the cytosol. Uridine kinase  ATPUridine (EC 2.7.1.48), encoded by WP_085106159.1.
- ATP + UMP <-> ADP + UDP in the cytosol. UMP kinase (EC 2.7.4.4), encoded by WP_035963541.1 or WP_064847386.1 or WP_085108112.1.
- GTP + Uridine -> GDP + H+ + UMP in the cytosol. Uridine kinase (GTP:Uridine) (EC 2.7.1.48), encoded by WP_085106159.1.
- ATP + CMP <-> ADP + CDP in the cytosol. Cytidylate kinase (CMP) (EC 2.7.4.25), encoded by WP_064847386.1 or WP_085108112.1.
- ATP + CDP <-> ADP + CTP in the cytosol. Nucleoside-diphosphate kinase (ATP:CDP) (EC 2.7.4.6), encoded by WP_064846151.1.
- CTP + H2O -> CDP + H+ + Phosphate in the cytosol. Nucleoside-triphosphatase (CTP) (EC 3.6.1.5), encoded by WP_085106370.1.
- CDP + Reduced thioredoxin -> DCDP + H2O + Oxidized thioredoxin in the cytosol. Ribonucleoside-diphosphate reductase (CDP) (EC 1.17.4.1), encoded by WP_064846723.1 or WP_085107316.1 or (WP_085105975.1 and WP_085108698.1).
- ATP + DCMP <-> ADP + DCDP in the cytosol. Cytidylate kinase (dCMP) (EC 2.7.4.25), encoded by WP_064847386.1.
- ATP + DCDP <-> ADP + DCTP in the cytosol. Nucleoside-diphosphate kinase (ATP:dCDP) (EC 2.7.4.6), encoded by WP_064846151.1.
- DCTP + H+ + H2O -> DUTP + Ammonium in the cytosol. DCTP deaminase (EC 3.5.4.13), encoded by WP_085106262.1.
- DUTP + H2O -> DUMP + H+ + Diphosphate in the cytosol. DUTP diphosphatase (EC 3.6.1.23), encoded by WP_035963726.1 or WP_085105959.1 or WP_085106459.1.
- DUMP + H2O -> Deoxyuridine + Phosphate in the cytosol. 5'-nucleotidase (dUMP) (EC 3.1.3.89), encoded by WP_064847149.1.
- ATP + Deoxyuridine -> ADP + DUMP + H+ in the cytosol. Deoxyuridine kinase (ATP:Deoxyuridine) (EC 2.7.1.21), encoded by WP_035960877.1.
- DUMP + 5,10-Methylenetetrahydrofolate -> 7,8-Dihydrofolate + DTMP in the cytosol. Thymidylate synthase (EC 2.1.1.45), encoded by WP_085106569.1 or WP_085108429.1.
- ATP + DTMP <-> ADP + DTDP in the cytosol. DTMP kinase (EC 2.7.4.9), encoded by WP_085108315.1.
- ATP + DTDP <-> ADP + DTTP in the cytosol. Nucleoside-diphosphate kinase (ATP:dTDP) (EC 2.7.4.6), encoded by WP_064846151.1.
- DTTP + H2O -> DTMP + H+ + Diphosphate in the cytosol. Nucleoside triphosphate pyrophosphorylase (dttp) (EC 3.6.1.19), encoded by WP_035963726.1 or WP_085106459.1.
- DTMP + H2O -> Phosphate + Thymidine in the cytosol. 5'-nucleotidase (dTMP) (EC 3.1.3.89), encoded by WP_064847149.1.
- ATP + Thymidine -> ADP + DTMP + H+ in the cytosol. Thymidine kinase (ATP:thymidine) (EC 2.7.1.21), encoded by WP_035960877.1.
- ATP + DUDP <-> ADP + DUTP in the cytosol. Nucleoside-diphosphate kinase (ATP:dUDP) (EC 2.7.4.6), encoded by WP_064846151.1.
- DCTP + H2O -> DCMP + H+ + Diphosphate in the cytosol. Nucleoside triphosphate pyrophosphorylase (dctp) (EC 3.6.1.65), encoded by WP_035963726.1 or WP_064845244.1 or WP_085106459.1 or WP_085106701.1 or WP_085106910.1.
- DCMP + H2O -> Deoxycytidine + Phosphate in the cytosol. 5'-nucleotidase (dCMP) (EC 3.1.3.89), encoded by WP_064847149.1.
- Deoxycytidine + H+ + H2O -> Deoxyuridine + Ammonium in the cytosol. Deoxycytidine deaminase (EC 3.5.4.5), no gene assigned.
- CTP + H2O -> CMP + H+ + Diphosphate in the cytosol. Nucleoside triphosphate pyrophosphorylase (ctp) (EC 3.6.1.8), encoded by WP_035963726.1 or WP_064845244.1 or WP_085106701.1 or WP_085106910.1.
- GTP + 2 H2O -> GMP + 2 H+ + 2 Phosphate in the cytosol. GTP diphosphohydrolase (EC 3.6.1.5), encoded by WP_085106002.1.
- GTP + H+ + H2O -> Ammonium + XTP in the cytosol. GTP amine hydrolysis (spontaneous), spontaneous (no gene).
- H2O + XTP -> H+ + Diphosphate + Xanthosine 5'-phosphate in the cytosol. Nucleoside triphosphate pyrophosphorylase (xtp) (EC 3.6.1.66), encoded by WP_085106330.1.
- ATP + GDP <-> ADP + GTP in the cytosol. Nucleoside-diphosphate kinase (ATP:GDP) (EC 2.7.4.6), encoded by WP_064846151.1.
- ATP + UDP <-> ADP + UTP in the cytosol. Nucleoside-diphosphate kinase (ATP:UDP) (EC 2.7.4.6), encoded by WP_064846151.1.
- H2O + UTP -> H+ + Diphosphate + UMP in the cytosol. Nucleoside triphosphate pyrophosphorylase (utp) (EC 3.6.1.8), encoded by WP_035963726.1.
- ATP + H+ + Nicotinate D-ribonucleotide <-> Deamino-NAD+ + Diphosphate in the cytosol. Nicotinate-nucleotide adenylyltransferase (EC 2.7.7.18), encoded by WP_085107852.1.
- CMP + H2O -> Cytidine + Phosphate in the cytosol. 5'-nucleotidase (CMP) (EC 3.1.3.91), encoded by WP_064847149.1.
- Cytidine + H+ + H2O -> Ammonium + Uridine in the cytosol. Cytidine deaminase (EC 3.5.4.5), encoded by WP_035963732.1.
- Cytidine + GTP -> CMP + GDP + H+ in the cytosol. Cytidine kinase (GTP) (EC 2.7.1.48), encoded by WP_085106159.1.
- AMP + H2O -> Adenosine + Phosphate in the cytosol. 5'-nucleotidase (AMP) (EC 3.1.3.5), encoded by WP_064847149.1.
- Adenosine + H+ + H2O -> Inosine + Ammonium in the cytosol. Adenosine deaminase (EC 3.5.4.4), encoded by WP_085107018.1.
- GTP + H2O -> GDP + H+ + Phosphate in the cytosol. Nucleoside-triphosphatase (GTP) (EC 3.6.5.6), encoded by WP_085106370.1.
- GTP + H2O -> GMP + H+ + Diphosphate in the cytosol. Nucleoside triphosphate pyrophosphorylase (gtp) (EC 3.6.1.8), encoded by WP_035963726.1 or WP_085106459.1.
- ATP + H2O -> AMP + H+ + Diphosphate in the cytosol. Nucleoside triphosphate pyrophosphorylase (atp) (EC 3.6.1.8), encoded by WP_035963726.1.
- GTP + H2O -> Guanosine + Inorganic triphosphate in the cytosol. Nucleoside triphosphate tripolyhydrolase, encoded by WP_085106722.1.
- ADP + Reduced thioredoxin -> DADP + H2O + Oxidized thioredoxin in the cytosol. Ribonucleoside-diphosphate reductase (ADP) (EC 1.17.4.1), encoded by WP_064846723.1 or WP_085107316.1.
- ATP + DAMP <-> ADP + DADP in the cytosol. Deoxyadenylate kinase (EC 2.7.4.3), encoded by WP_064847280.1 or WP_085107383.1.
- ATP + DADP <-> ADP + DATP in the cytosol. Nucleoside-diphosphate kinase (ATP:dADP) (EC 2.7.4.6), encoded by WP_064846151.1.
- DATP + H+ + H2O -> DITP + Ammonium in the cytosol. DATP amine hydrolysis (spontaneous), spontaneous (no gene).
- DITP + H2O -> DIMP + H+ + Diphosphate in the cytosol. Nucleoside triphosphate pyrophosphorylase (ditp) (EC 3.6.1.66), encoded by WP_035963726.1 or WP_085106330.1.
- DIMP + H2O -> Deoxyinosine + Phosphate in the cytosol. 5'-nucleotidase (dIMP), encoded by WP_064847149.1.
- DATP + H2O -> DAMP + H+ + Diphosphate in the cytosol. Nucleoside triphosphate pyrophosphorylase (datp) (EC 3.6.1.19), encoded by WP_035963726.1.
- DAMP + H2O -> Deoxyadenosine + Phosphate in the cytosol. 5'-nucleotidase (dAMP) (EC 3.1.3.89), encoded by WP_064847149.1.
- GDP + Reduced thioredoxin -> DGDP + H2O + Oxidized thioredoxin in the cytosol. Ribonucleoside-diphosphate reductase (GDP) (EC 1.17.4.1), encoded by WP_064846723.1 or WP_085107316.1 or (WP_085105975.1 and WP_085108698.1).
- ATP + DGMP <-> ADP + DGDP in the cytosol. Deoxyguanylate kinase (dGMP:ATP) (EC 2.7.4.8), encoded by WP_085106016.1.
- ATP + DGDP <-> ADP + DGTP in the cytosol. Nucleoside-diphosphate kinase (ATP:dGDP) (EC 2.7.4.6), encoded by WP_064846151.1.
- DGTP + H2O -> DGMP + H+ + Diphosphate in the cytosol. Nucleoside triphosphate pyrophosphorylase (dgtp) (EC 3.6.1.19), encoded by WP_035963726.1 or WP_085106459.1.
- DGMP + H2O -> Deoxyguanosine + Phosphate in the cytosol. 5'-nucleotidase (dGMP) (EC 3.1.3.89), encoded by WP_064847149.1.
- DGTP + H2O -> Deoxyguanosine + Inorganic triphosphate in the cytosol. Nucleoside triphosphate tripolyhydrolase (EC 3.1.5.1), encoded by WP_085106722.1.
- Reduced thioredoxin + UDP -> DUDP + H2O + Oxidized thioredoxin in the cytosol. Ribonucleoside-diphosphate reductase (UDP) (EC 1.17.4.1), encoded by WP_064846723.1 or WP_085107316.1.

Genes: WP_085107018.1, WP_064847280.1, WP_064845919.1, WP_085105996.1, WP_085108115.1, WP_064845140.1, WP_035963732.1, WP_085106159.1, WP_064847386.1, WP_085108112.1, WP_085107383.1, WP_085106262.1, WP_085106016.1, WP_085108315.1, WP_035960877.1, WP_035963726.1, WP_085105959.1, WP_085106459.1, WP_085106002.1, WP_085108586.1, WP_064846448.1, WP_085108084.1, WP_064846151.1, WP_085107852.1, WP_064847149.1, WP_085106370.1, WP_085106330.1, WP_064845244.1, WP_085106701.1, WP_085106910.1, WP_085106722.1, WP_085106998.1, WP_064846723.1, WP_085107316.1, WP_085105975.1, WP_085108698.1, WP_085108353.1, WP_085106569.1, WP_085108429.1, WP_035963541.1, WP_064845136.1, WP_085106013.1, WP_085106097.1